Glycolysis/gluconeogenesis in Arcobacter butzleri RM4018
Subsystem of AGORA 1.03 Arcobacter butzleri RM4018, a genome-scale metabolic model of Arcobacter butzleri RM4018. It holds 23 reactions and 22 genes.

1. alcohol dehydrogenase (ethanol), EC 1.1.1.1, 1.1.1.71
   ethanol + NAD+ <-> acetaldehyde + H+ + NADH  (cytosol)
   Genes: g.1095.peg.2068 or g.1095.peg.2068

2. Aldehyde Dehydrogenase (Acetaldehyde, NAD), EC 1.2.1.3, 1.2.1.5
   acetaldehyde + H2O + NAD+ -> acetate + 2 H+ + NADH  (cytosol)
   Genes: g.1095.peg.1136

3. Acetyl Coenzyme A Synthetase, EC 6.2.1.1
   acetate + ATP + CoA -> Acetyl-CoA + AMP + Diphosphate  (cytosol)
   Genes: g.1095.peg.96

4. pyruvate dehydrogenase (dihydrolipoamide) reversible, EC 2.3.1.12, 2.3.1.168
   S-Acetyldihydrolipoamide + CoA <-> Acetyl-CoA + dihydrolipoamide  (cytosol)
   Genes: g.1095.peg.214

5. pyruvate dehydrogenase (dihydrolipoamide dehydrogenase)
   dihydrolipoamide + NAD+ -> H+ + lipoamide + NADH  (cytosol)
   Genes: g.1095.peg.378

6. pyruvate dehydrogenase (lipoamide), EC 1.2.4.1
   H+ + lipoamide + pyruvate -> S-Acetyldihydrolipoamide + CO2  (cytosol)

7. Enolase, EC 4.2.1.11
   D-Glycerate 2-phosphate <-> H2O + Phosphoenolpyruvate  (cytosol)
   Genes: 367737.4.peg.2181

8. Pyruvate Kinase, EC 2.7.1.40
   ADP + H+ + Phosphoenolpyruvate -> ATP + pyruvate  (cytosol)
   Genes: g.1095.peg.1623

9. L-Lactate Dehydrogenase, EC 1.1.1.27
   (S)-lactate + NAD+ <-> H+ + NADH + pyruvate  (cytosol)
   Genes: g.1095.peg.1364 or g.1095.peg.1364

10. Fructose-Bisphosphate Aldolase, EC 4.1.2.13
   D-Fructose 1,6-bisphosphate <-> Dihydroxyacetone phosphate + Glyceraldehyde 3-phosphate  (cytosol)
   Genes: 367737.4.peg.370

11. Triose-Phosphate Isomerase, EC 5.3.1.1
   Dihydroxyacetone phosphate <-> Glyceraldehyde 3-phosphate  (cytosol)
   Genes: 367737.4.peg.2074

12. glyceraldehyde-3-phosphate dehydrogenase (NADP+) irreversible
   Glyceraldehyde 3-phosphate + H2O + NADP+ -> 3-Phospho-D-glycerate + 2 H+ + NADPH  (cytosol)
   Genes: g.1095.peg.1295

13. Phosphoglycerate Kinase, EC 2.7.2.3
   3-Phospho-D-glycerate + ATP <-> 3-Phospho-D-glyceroyl phosphate + ADP  (cytosol)
   Genes: 367737.4.peg.2073

14. Diphosphoglyceromutase, EC 5.4.2.4
   3-Phospho-D-glyceroyl phosphate <-> 2,3-bisphosphonato-D-glycerate(5-) + H+  (cytosol)
   Genes: g.1095.peg.2069 or g.1095.peg.481

15. Glyceraldehyde-3-Phosphate Dehydrogenase, EC 1.2.1.12, 1.2.1.59
   Glyceraldehyde 3-phosphate + NAD+ + phosphate <-> 3-Phospho-D-glyceroyl phosphate + H+ + NADH  (cytosol)
   Genes: 367737.4.peg.140 or 367737.4.peg.2072

16. D-Glyceraldehyde-3-phosphate:NADP+ oxidoreductase(phosphorylating)
   Glyceraldehyde 3-phosphate + NADP+ + phosphate <-> 3-Phospho-D-glyceroyl phosphate + H+ + NADPH  (cytosol)
   Genes: 367737.4.peg.2088

17. Phosphoglycerate Mutase, EC 5.4.2.1, 5.4.2.11, 5.4.2.12
   D-Glycerate 2-phosphate <-> 3-Phospho-D-glycerate  (cytosol)
   Genes: 367737.4.peg.1855

18. Fructose-Bisphosphatase, EC 3.1.3.11
   D-Fructose 1,6-bisphosphate + H2O -> D-Fructose 6-phosphate + phosphate  (cytosol)
   Genes: 367737.4.peg.1205

19. beta-D-Glucose 6-phosphate ketol-isomerase, EC 5.3.1.9
   beta-D-glucose 6-phosphate <-> D-Fructose 6-phosphate  (cytosol)
   Genes: g.1095.peg.2272

20. Glucose-6-Phosphate Isomerase, EC 5.3.1.9
   D-Glucose 6-phosphate <-> D-Fructose 6-phosphate  (cytosol)
   Genes: 367737.4.peg.826

21. Phosphoenolpyruvate Carboxykinase (GTP)
   GTP + Oxaloacetate -> CO2 + GDP + Phosphoenolpyruvate  (cytosol)
   Genes: g.1095.peg.1907

22. Phosphoglucomutase, EC 5.4.2.2, 5.4.2.5, 5.4.2.8
   D-Glucose 1-phosphate <-> D-Glucose 6-phosphate  (cytosol)
   Genes: g.1095.peg.2069 or g.1095.peg.481

23. alpha-D-Glucose 6-phosphate ketol-isomerase, EC 5.1.3.15, 5.3.1.9
   D-Glucose 6-phosphate <-> beta-D-glucose 6-phosphate  (cytosol)
   Genes: g.1095.peg.2272

Genes: g.1095.peg.96, g.1095.peg.2068, g.1095.peg.1136, g.1095.peg.2069, g.1095.peg.481, g.1095.peg.1295, 367737.4.peg.2181, 367737.4.peg.370, 367737.4.peg.1205, g.1095.peg.2272, 367737.4.peg.140, 367737.4.peg.2072, 367737.4.peg.2088, g.1095.peg.1364, g.1095.peg.214, g.1095.peg.378, g.1095.peg.1907, 367737.4.peg.826, 367737.4.peg.2073, 367737.4.peg.1855, g.1095.peg.1623, 367737.4.peg.2074